One subsystem of Lactobacillus brevis strain 3M004 (Tjmoutinho/Lactobacillus), a genome-scale metabolic model of Levilactobacillus brevis: 4 reactions and 3 genes.
The model file names no subsystems; reactions are grouped by the subsystem or pathway that their identifiers have in BiGG, VMH, KEGG or MetaCyc, so a group may be only a fragment of its pathway.

1. rxn04779, EC 3.5.4.-
   H2O + H+ + Cyromazine <-> NH3 + N-Cyclopropylammeline  (cytosol)
   Genes: 1580_._128_._peg_._33

2. rxn04780, EC 3.5.4.-
   H2O + H+ + N-Cyclopropylammeline <-> NH3 + N-Cyclopropylammelide  (cytosol)
   Genes: 1580_._128_._peg_._33

3. rxn04781, EC 3.5.4.-
   H2O + H+ + N-Cyclopropylammelide <-> Cyanuric acid + Cyclopropylamine  (cytosol)
   Genes: 1580_._128_._peg_._33

4. biuret amidohydrolase, EC 3.5.1.84
   H2O + Biuret <-> NH3 + Allophanate  (cytosol)
   Genes: 1580_._128_._peg_._18 or 1580_._128_._peg_._976

Subsystem: Atrazine degradation